Oxidative phosphorylation in Providencia alcalifaciens PAL 1
Subsystem of AGORA2 Providencia alcalifaciens PAL 1, a genome-scale metabolic model of Providencia alcalifaciens PAL 1, version 2.01. It holds 3 reactions and 3 genes.
Reactions are grouped by the subsystem they have in other AGORA2 strains.

1. Cytochrome c peroxidase, EC 1.11.1.5
   2 Ferrocytochrome C + Hydrogen peroxide + 2 proton -> 2 Ferricytochrome c + 2 Water  (cytoplasm)
   Genes: HMPREF1566_RS11340

2. Inorganic Diphosphatase, EC 3.6.1.1
   Water + Diphosphate -> proton + 2 hydrogenphosphate  (cytoplasm)
   Genes: HMPREF1566_RS13725

3. Inorganic Triphosphatase, EC 3.6.1.25
   Water + triphosphate(5-) -> proton + hydrogenphosphate + Diphosphate  (cytoplasm)
   Genes: HMPREF1566_RS17535

Genes: HMPREF1566_RS11340, HMPREF1566_RS13725, HMPREF1566_RS17535